Glycerophospholipid metabolism in Lactiplantibacillus plantarum WCFS1
Subsystem of model_Lplantarum (BioSystemsUM/merlinv4_paper), a genome-scale metabolic model of Lactiplantibacillus plantarum WCFS1. It holds 14 reactions and 13 genes.

reaction | equation | compartment | EC | gene rule | PMID
1-Acyl-sn-glycero-3-phosphocholine + H2O <=> sn-Glycero-3-phosphocholine + Fatty acid | H2O + 1-Acyl-sn-glycero-3-phosphocholine <-> Fatty acid + sn-Glycero-3-phosphocholine | inside | 3.1.1.5 | lp_2953 | -
2-Acyl-sn-glycero-3-phosphocholine + H2O <=> sn-Glycero-3-phosphocholine + Fatty acid | H2O + 2-Acyl-sn-glycero-3-phosphocholine <-> Fatty acid + sn-Glycero-3-phosphocholine | inside | 3.1.1.5 | lp_2953 | -
1-Acyl-sn-glycero-3-phosphoethanolamine + H2O <=> Fatty acid + sn-Glycero-3-phosphoethanolamine | H2O + 1-Acyl-sn-glycero-3-phosphoethanolamine <-> Fatty acid + sn-Glycero-3-phosphoethanolamine | inside | 3.1.1.5 | lp_2953 | -
2-Acyl-sn-glycero-3-phosphoethanolamine + H2O <=> Fatty acid + sn-Glycero-3-phosphoethanolamine | H2O + 2-Acyl-sn-glycero-3-phosphoethanolamine <-> Fatty acid + sn-Glycero-3-phosphoethanolamine | inside | 3.1.1.5 | lp_2953 | -
sn-Glycero-3-phosphoethanolamine + H2O <=> Ethanolamine + sn-Glycerol 3-phosphate | H2O + sn-Glycero-3-phosphoethanolamine <-> sn-Glycerol 3-phosphate + Ethanolamine | inside | 3.1.4.46, 3.1.4.2 | lp_1328 or lp_2344 or lp_2582 | -
CDP-diacylglycerol + sn-Glycerol 3-phosphate <=> CMP + Phosphatidylglycerophosphate | sn-Glycerol 3-phosphate + CDP-diacylglycerol <-> CMP + Phosphatidylglycerophosphate | inside | 2.7.8.5 | lp_2303 | -
Acyl phosphate + sn-Glycerol 3-phosphate <=> 1-Acyl-sn-glycerol 3-phosphate + Orthophosphate | sn-Glycerol 3-phosphate + Acyl phosphate <-> 1-Acyl-sn-glycerol 3-phosphate + Orthophosphate | inside | 2.3.1.275 | lp_1842 | -
sn-Glycerol 3-phosphate + Oxygen <=> Glycerone phosphate + Hydrogen peroxide | Oxygen + sn-Glycerol 3-phosphate <-> Glycerone phosphate + Hydrogen peroxide | inside | 1.1.3.21 | lp_0371 | -
sn-Glycerol 3-phosphate + NADP+ <=> Glycerone phosphate + NADPH + H+ | sn-Glycerol 3-phosphate + NADP+ <-> H+ + Glycerone phosphate + NADPH | inside | 1.1.1.94 | lp_0756 | -
sn-Glycerol 3-phosphate + NAD+ <=> Glycerone phosphate + NADH + H+ | sn-Glycerol 3-phosphate + NAD+ <-> H+ + Glycerone phosphate + NADH | inside | 1.1.1.8, 1.1.1.94 | lp_0756 | -
sn-Glycero-3-phosphocholine + H2O <=> Choline + sn-Glycerol 3-phosphate | H2O + sn-Glycero-3-phosphocholine <-> Choline + sn-Glycerol 3-phosphate | inside | 3.1.4.46, 3.1.4.2 | lp_2344 or lp_2582 or lp_1328 | -
CTP + sn-Glycerol 3-phosphate <=> Diphosphate + CDP-glycerol | sn-Glycerol 3-phosphate + CTP <-> Diphosphate + CDP-glycerol | inside | 2.7.7.39 | lp_1248 or lp_0267 | -
ATP + 1,2-Diacyl-sn-glycerol <=> ADP + Phosphatidate | ATP + 1,2-Diacyl-sn-glycerol <-> ADP + Phosphatidate | inside | 2.7.1.107 | lp_1150 or lp_1968 | -
CTP + Phosphatidate <=> Diphosphate + CDP-diacylglycerol | Phosphatidate + CTP <-> Diphosphate + CDP-diacylglycerol | inside | 2.7.7.41 | lp_2050 | -

Genes: lp_2953, lp_1328, lp_2344, lp_2582, lp_2303, lp_1842, lp_2050, lp_0371, lp_0756, lp_1248, lp_0267, lp_1150, lp_1968